Starch and sucrose metabolism in Ruminococcus flavefaciens
Subsystem of Ruminococcus flavefaciens FD-1 (cgj-tang/MAMBO_MCMC_run), a genome-scale metabolic model of Ruminococcus flavefaciens. It holds 6 reactions and 6 genes.
The model file names no subsystems; reactions are grouped by the subsystem or pathway that their identifiers have in BiGG, VMH, KEGG or MetaCyc, so a group may be only a fragment of its pathway.

1. 1,4-beta-D-Glucan glucohydrolase (BGLA), EC 3.2.1.21
   cellobiose + H2O -> 2 D-glucose  (cytosol)
   Genes: g.2724.peg.3186 or g.2724.peg.1352

2. beta-glucosidase (methyl-alpha-D-glucoside) (MADGBG), EC 3.2.1.21
   H2O + alpha-Methyl-D-glucoside <-> D-glucose + methanol  (cytosol)
   Genes: g.2724.peg.1352 or g.2724.peg.3186

3. beta-glucosidase (MBDGBG), EC 3.2.1.21
   H2O + beta-Methylglucoside <-> D-glucose + methanol  (cytosol)
   Genes: g.2724.peg.3186 or g.2724.peg.1352

4. 1,4-beta-D-Glucan glucohydrolase, reversible (BGLAr), EC 3.2.1.21
   cellobiose + H2O <-> 2 beta D-glucose  (cytosol)
   Genes: g.2724.peg.1352 or g.2724.peg.3186

5. 3 phospho D glyceroyl phosphate alpha D glucose 1 phosphate 6 phosphotransferase (G16BPS)
   3-Phospho-D-glyceroyl phosphate + D-Glucose 1-phosphate + 3 H+ <-> 3-Phospho-D-glycerate + D-Glucose 1,6-bisphosphate  (cytosol)
   Genes: g.2724.peg.1693 or g.2724.peg.1070

6. alpha-glucosidase (MALT), EC 3.2.1.20
   H2O + Maltose -> 2 D-glucose  (cytosol)
   Genes: g.2724.peg.2301 or g.2724.peg.3196